One subsystem of KG9_re.fbamodel (YunliEricHsieh/IMIC), a genome-scale metabolic model of an organism or community that the file does not name: 7 reactions and 4 genes.
The model file names no subsystems; reactions are grouped by the subsystem or pathway that their identifiers have in BiGG, VMH, KEGG or MetaCyc, so a group may be only a fragment of its pathway.

reaction | equation | compartment | EC | gene rule | PMID
ATP:4-amino-5-hydroxymethyl-2-methylpyrimidine 5-phosphotransferase | ATP + Toxopyrimidine => ADP + H+ + 4-Amino-5-phosphomethyl-2-methylpyrimidine | cytosol | 2.7.1.49 | gene-HLX52_06850 | -
ATP:4-amino-2-methyl-5-phosphomethylpyrimidine phosphotransferase | ATP + H+ + 4-Amino-5-phosphomethyl-2-methylpyrimidine => ADP + 4-Amino-2-methyl-5-diphosphomethylpyrimidine | cytosol | 2.7.4.7 | gene-HLX52_06850 | -
2-methyl-4-amino-5-hydroxymethylpyrimidine-diphosphate:4-methyl-5-(2-phosphoethyl)-thiazole 2-methyl-4-aminopyridine-5-methenyltransferase | 4-Methyl-5--2-phosphoethyl-thiazole + 4-Amino-2-methyl-5-diphosphomethylpyrimidine => PPi + Thiamine phosphate | cytosol | 2.5.1.3 | gene-HLX52_06850 | -
ATP:thiamin-phosphate phosphotransferase | ATP + H+ + Thiamine phosphate => ADP + TPP | cytosol | 2.7.4.16 | gene-HLX52_10755 | -
thiamine-phosphate diphosphorylase | 2 H+ + 4-Amino-2-methyl-5-diphosphomethylpyrimidine + 2-(2-Carboxy-4-methylthiazol-5-yl)ethyl phosphate => CO2 + PPi + Thiamine phosphate | cytosol | 2.5.1.3 | gene-HLX52_06850 | -
thiC (gene name) | S-Adenosyl-L-methionine + AIR <=> Formate + L-Methionine + H+ + CO + 4-Amino-5-phosphomethyl-2-methylpyrimidine + 5'-Deoxyadenosine | cytosol | 4.1.99.17 | gene-HLX52_06855 | -
1-Deoxy-D-xylulose-5-phosphate pyruvate-lyase (carboxylating) | Pyruvate + H+ + Glyceraldehyde3-phosphate => CO2 + 1-deoxy-D-xylulose5-phosphate | cytosol | 2.2.1.7 | gene-HLX52_10765 | -

Genes: gene-HLX52_06850, gene-HLX52_10765, gene-HLX52_10755, gene-HLX52_06855

Subsystem: Thiamine metabolism